2702.164 (emmamglass/bacterialvaginosis_interactions): Folate biosynthesis
Organism: Gardnerella vaginalis
8 reactions and 4 genes.
The model file names no subsystems; reactions are grouped by the subsystem or pathway that their identifiers have in BiGG, VMH, KEGG or MetaCyc, so a group may be only a fragment of its pathway.
The model names genes by KEGG entries, such as ful:C4N20_06915. These are probably homologs, not this organism's own genes.

1. Gtp 8,9-Hydrolase, EC 3.5.4.16
   H2O + GTP => Formamidopyrimidine nucleoside triphosphate + H+  (cytosol)
   Genes: ful:C4N20_06915

2. Formamidopyrimidine Nucleoside Triphosphate Amidohydrolase, EC 3.5.4.16
   H2O + Formamidopyrimidine nucleoside triphosphate <=> 2,5-Diaminopyrimidine nucleoside triphosphate + Formate + H+  (cytosol)
   Genes: ful:C4N20_06915

3. 2,5-Diaminopyrimidine Nucleoside Triphosphate Mutase, EC 3.5.4.16
   2,5-Diaminopyrimidine nucleoside triphosphate <=> 2,5-Diamino-6-(5'-triphosphoryl-3',4'-trihydroxy-2'-oxopentyl)- amino-4-oxopyrimidine  (cytosol)
   Genes: ful:C4N20_06915

4. 2-Amino-4-Hydroxy-6-(Erythro-1,2,3-Trihydroxypropyl) Dihydropteridine Triphosphate Hydrolase, EC 3.5.4.16
   2,5-Diamino-6-(5'-triphosphoryl-3',4'-trihydroxy-2'-oxopentyl)- amino-4-oxopyrimidine => 7,8-Dihydroneopterin 3'-triphosphate + H2O  (cytosol)
   Genes: ful:C4N20_06915

5. Dihydroneopterin Aldolase, EC 4.1.2.25
   Dihydroneopterin <=> Glycolaldehyde + 6-hydroxymethyl dihydropterin  (cytosol)
   Genes: gvh:HMPREF9231_1112

6. 2-amino-4-hydroxy-6-hydroxymethyldihydropteridine diphosphokinase, EC 2.7.6.3
   6-hydroxymethyl dihydropterin + ATP <=> 2-Amino-4-hydroxy-6-hydroxymethyl-7-8-dihydropteridinediphosphate + AMP + 2 H+  (cytosol)
   Genes: gvh:HMPREF9231_1112

7. Aminodeoxychorismate Synthase, EC 2.6.1.85
   L-Glutamine + Chorismate <=> ADC + L-Glutamate  (cytosol)
   Genes: rha:RHA1_ro06665

8. 7,8-dihydrofolate synthetase, EC 6.3.2.12, 6.3.2.17
   Dihydropteroate + ATP + L-Glutamate => ADP + Phosphate + H+ + Dihydrofolate  (cytosol)
   Genes: gvg:HMPREF0421_21186